Sulfur cycle - Dasypus novemcinctus (nine-banded armadillo)
KEGG pathway dnm01320
Organism: Dasypus novemcinctus (nine-banded armadillo) (Eukaryotes > Animals > Mammals > other Eutheria)
Genes are placed on KEGG's reference pathway by orthology. The organism may not use every step.
Class: Pathway map

Sulfur is one of the six most common chemical elements CHNOPS that constitute living organisms. This map shows a biogeochemical cycle of sulfur compounds and how different microorganisms are responsible for chemical transformations under different environments including atmospheric, hydrospheric and lithospheric environments. Details of chemical reactions and responsible enzymes are shown in map00920 for Sulfur metabolism. Here chemical transformations are represented by KEGG modules, including sulfur reduction from elemental sulfur to hydrogen sulfide by sulfur-reducing bacteria and archaea, sulfide oxidation from hydrogen sulfide to elemental sulfur by sulfur-oxidizing phototrophs, sulfur oxidataion from thiosulfate to sulfate by sulfur-oxidizing chemotrophs, dissimilatory sulfate reduction by sulfate-reducing bacteria and archaea, and assimilatory sulfate reduction by both prokaryotes and eukaryotes excluding animals.

## Reactions
- Sulfate => Adenylyl sulfate. ATP + Sulfate <=> Diphosphate + Adenylyl sulfate (R00529, EC 2.7.7.4). Catalysed by 3'-phosphoadenosine 5'-phosphosulfate synthase: PAPSS1 (101431099), PAPSS2 (101444146).
- Adenylyl sulfate => 3'-Phosphoadenylyl sulfate. ATP + Adenylyl sulfate <=> ADP + 3'-Phosphoadenylyl sulfate (R00509, EC 2.7.1.25). Catalysed by 3'-phosphoadenosine 5'-phosphosulfate synthase: PAPSS1, PAPSS2.
